A KEGG organism pathway
Organism: Halomonas sp. A020 (Prokaryotes > Bacteria > other Gammaproteobacteria > Halomonas)
Projected from a reference pathway through KEGG orthologs, so not all of it need apply to this organism.

[Genes]
  rppH (HaloA020_36020): (GenBank) RNA pyrophosphohydrolase [K08311; EC 3.6.1.-]
  rne (HaloA020_33240): (GenBank) ribonuclease E [K08300; EC 3.1.26.12]
  rhlB (HaloA020_32820): (GenBank) ATP-dependent RNA helicase RhlB [K03732; EC 5.6.2.7]
  eno (HaloA020_18940): (GenBank) enolase [K01689; EC 4.2.1.11]
  pnp (HaloA020_15250): (GenBank) polyribonucleotide nucleotidyltransferase [K00962; EC 2.7.7.8]
  HaloA020_26040: RNA helicase [K11927; EC 5.6.2.7]
  rhlE-2 (HaloA020_27710): (GenBank) ATP-dependent RNA helicase RhlE [K11927; EC 5.6.2.7]
  rnr (HaloA020_00330): (GenBank) ribonuclease R [K12573; EC 3.1.13.1]
  deaD (HaloA020_20470): (GenBank) ATP-dependent RNA helicase DeaD [K05592; EC 5.6.2.7]
  recQ (HaloA020_06690): (GenBank) ATP-dependent DNA helicase RecQ [K03654; EC 5.6.2.4]
  rho_1 (HaloA020_16470): (GenBank) transcription termination factor Rho [K03628]
  rho_2 (HaloA020_26030): (GenBank) transcription termination factor Rho [K03628]
  HaloA020_27460: hypothetical protein [K12574; EC 3.1.-.-]
  dnaK (HaloA020_15000): (GenBank) chaperone protein DnaK [K04043]
  groL (HaloA020_31640): (GenBank) 60 kDa chaperonin [K04077; EC 5.6.1.7]
  hfq (HaloA020_34210): (GenBank) RNA-binding protein Hfq [K03666]
  ppk (HaloA020_04940): (GenBank) polyphosphate kinase [K00937; EC 2.7.4.1]
  pcnB (HaloA020_15330): (GenBank) poly(A) polymerase I [K00970; EC 2.7.7.19]

This pathway is RNA degradation - Halomonas sp. A020.
KEGG pathway haaz03018
Class: Genetic Information Processing > Folding, sorting and degradation
